One subsystem of iHol (Cecilio8422/iHol_GSMM), a genome-scale metabolic model of an organism or community that the file does not name: 16 reactions and 15 genes.

reaction | equation | compartment | EC | gene rule | PMID
3-isopropylmalate dehydrogenase | 3-Carboxy-2-hydroxy-4-methylpentanoate + NAD+ → 3-Carboxy-4-methyl-2-oxopentanoate + H+ + NADH | boundary | 1.1.1.85 | RBRH_00179 | -
2-Oxo-4-methyl-3-carboxypentanoate decarboxylation | 3-Carboxy-4-methyl-2-oxopentanoate + H+ → 4-Methyl-2-oxopentanoate + CO2 | boundary | 1.1.1.85 | none (spontaneous) | -
leucine transaminase (irreversible) | 4-Methyl-2-oxopentanoate + L-Glutamate → 2-Oxoglutarate + L-Leucine | boundary | 2.6.1.42, 2.6.1.6, 2.6.1.67 | RBRH_01318 or RBRH_02874 or RBRH_00490 | -
isoleucine transaminase | 2-Oxoglutarate + L-Isoleucine ⇌ (S)-3-Methyl-2-oxopentanoate + L-Glutamate | boundary | 2.6.1.42 | RBRH_01318 | -
valine transaminase | 2-Oxoglutarate + L-Valine ⇌ 3-Methyl-2-oxobutanoate + L-Glutamate | boundary | 2.6.1.42, 2.6.1.6 | RBRH_01318 | -
2-isopropylmalate synthase | 3-Methyl-2-oxobutanoate + Acetyl-CoA + H2O → 3-Carboxy-3-hydroxy-4-methylpentanoate + CoA + H+ | boundary | 2.3.3.13 | RBRH_00196 or RBRH_02514 | -
2-isopropylmalate hydratase | 2-Isopropylmaleate + H2O ⇌ 3-Carboxy-3-hydroxy-4-methylpentanoate | boundary | 4.2.1.33 | RBRH_00178 and RBRH_00176 | -
ketol-acid reductoisomerase (2,3-dihydroxy-3-methylbutanoate) | (R)-2,3-Dihydroxy-3-methylbutanoate + NADP+ ⇌ (S)-2-Acetolactate + H+ + NADPH | boundary | 1.1.1.383, 1.1.1.86 | RBRH_02511 | -
L-Alanine3-oxopropanoate aminotransferase | L-Alanine + Malonate semialdehyde ⇌ beta-Alanine + Pyruvate | boundary | - | RBRH_02263 | -
acetolactate synthase | H+ + 2 Pyruvate → (S)-2-Acetolactate + CO2 | boundary | 2.2.1.6 | RBRH_02510 and RBRH_02508 | -
2-aceto-2-hydroxybutanoate synthase | 2-Oxobutanoate + H+ + Pyruvate → (S)-2-Aceto-2-hydroxybutanoate + CO2 | boundary | 2.2.1.6 | RBRH_02510 and RBRH_02508 | -
ketol-acid reductoisomerase (2-Acetolactate) | (S)-2-Aceto-2-hydroxybutanoate + H+ + NADPH ⇌ (R)-2,3-Dihydroxy-3-methylpentanoate + NADP+ | boundary | 1.1.1.86 | RBRH_02511 | -
Dihydroxy-acid dehydratase (2,3-dihydroxy-3-methylpentanoate) | (R)-2,3-Dihydroxy-3-methylpentanoate → (S)-3-Methyl-2-oxopentanoate + H2O | boundary | 4.2.1.9 | RBRH_03148 | -
3-isopropylmalate dehydratase | 3-Carboxy-2-hydroxy-4-methylpentanoate ⇌ 2-Isopropylmaleate + H2O | boundary | 4.2.1.33 | RBRH_00178 and RBRH_00176 | -
dihydroxy-acid dehydratase (2,3-dihydroxy-3-methylbutanoate) | (R)-2,3-Dihydroxy-3-methylbutanoate → 3-Methyl-2-oxobutanoate + H2O | boundary | 4.2.1.9 | RBRH_03148 | -
L-threonine deaminase | L-Threonine → 2-Oxobutanoate + Ammonium | boundary | 4.3.1.19 | RBRH_02108 or RBRH_03396 | -

Genes: RBRH_00179, RBRH_02511, RBRH_02263, RBRH_01318, RBRH_02874, RBRH_00490, RBRH_00196, RBRH_02514, RBRH_02510, RBRH_02508, RBRH_00178, RBRH_00176, RBRH_03148, RBRH_02108, RBRH_03396

Subsystem: Valine, Leucine, and Isoleucine Metabolism